iMO1086 (pauljensen/metdraw), a genome-scale metabolic model of Pseudomonas aeruginosa PAO1: subsystems with one or two reactions

C5-Branched dibasic acid metabolism
1. phosphoadenylyl-sulfate reductase (thioredoxin)
   3'-Phosphoadenylyl sulfate + Reduced thioredoxin <=> Adenosine 3',5'-bisphosphate + Sulfite + 2 H+ + Oxidized thioredoxin  (cytoplasm)
   Genes: cysH

One carbon pool by folate
1. Tetrahydrofolate:L-glutamate gamma-ligase (ADP-forming)
   L-Glutamate + Tetrahydrofolate + ATP <=> ADP + Tetrahydrofolyl-[Glu](2) + Orthophosphate + 2 H+  (cytoplasm)
   Genes: folC
2. PMDPHT
   H2O + 5-Amino-6-(5'-phosphoribitylamino)uracil => Orthophosphate + 4-(1-D-Ribitylamino)-5-amino-2,6-dihydroxypyrimidine  (cytoplasm)
   Genes: aceK

2,4-Dichlorobenzoate degradation
1. 3-demethylubiquinone-9 3-methyltransferase
   3-Demethylubiquinone-9 + S-Adenosyl-L-methionine <=> Ubiquinone-9 + H+ + S-Adenosyl-L-homocysteine  (cytoplasm)
   Genes: ubiG

Methane metabolism
1. magnesium transport in/out via permease (no H+)
   Magnesium [cytoplasm] <=> Magnesium [extracellular]
   Genes: corA or PA1913
2. ATP:dTMP phosphotransferase
   dTMP + ATP <=> ADP + dTDP  (cytoplasm)
   Genes: tmk

Tetracycline biosynthesis
1. Pyridoxine 5-phosphate:oxygen oxidoreductase (deaminating)
   Oxygen + Pyridoxine phosphate <=> Pyridoxal phosphate + H2O2  (cytoplasm)
   Genes: pdxH

Cyanoamino acid metabolism
1. citrate transport in via Mg complex
   H+ [extracellular] + Citrate [extracellular] + Magnesium [extracellular] => H+ [cytoplasm] + Citrate [cytoplasm] + Magnesium [cytoplasm]
   Genes: PA5468
2. carboxyphosphonoenolpyruvate phosphonomutase
   1-Carboxyvinyl carboxyphosphonate + H+ => 3-(Hydrohydroxyphosphoryl)pyruvate + CO2  (cytoplasm)
   Genes: prpB

Lipopolysaccharide biosynthesis (PAO)
1. CDPdiacylglycerol:sn-glycerol-3-phosphate 3-phosphatidyltransferase reversible
   50 sn-Glycerol 3-phosphate + CDPdiacylglycerol (PAO1) => 50 CMP + 50 H+ + phosphatidylglycerophosphate (PAO1)  (cytoplasm)
   Genes: pgsA

Galactose metabolism
1. L-Serine + Acetyl-CoA >=< O-Acetyl-L-serine + CoA
   Acetyl-CoA + L-Serine => O-Acetyl-L-serine + CoA  (cytoplasm)
   Genes: cysE

Glycerolipid metabolism
1. THRabc
   L-Threonine [extracellular] + H2O [cytoplasm] + ATP [cytoplasm] => ADP [cytoplasm] + Orthophosphate [cytoplasm] + H+ [cytoplasm] + L-Threonine [cytoplasm]
   Genes: braF or braG or braE or braC or braD
2. UDP-N-acetylmuramate:L-alanine ligase (ADP-forming)
   UDP-N-acetylmuramate + L-Alanine + ATP => ADP + UDP-N-acetylmuramoyl-L-alanine + Orthophosphate + H+  (cytoplasm)
   Genes: murC

Taurine and hypotaurine metabolism
1. UDP-sugar hydrolase
   H2O + UDP-2-NH-(3OH-C12:0),3-O-(3OH-C10:0)glucosamine => Pseudomonas aeruginosa Lipid X + UMP + 2 H+  (cytoplasm)
   Genes: PA1792
2. Pyruvate:NAD+ 2-oxidoreductase (CoA-acetylating)
   Pyruvate + CoA + NAD+ => Acetyl-CoA + CO2 + NADH  (cytoplasm)
   Genes: aceF and aceE and (lpdG or lpd3)

Toluene and xylene degradation
1. Pseudomonas aeruginosa LPSG2 export by ABC-system
   H2O [cytoplasm] + Pseudomonas aeruginosa LPS - glycoform2 [cytoplasm] + ATP [cytoplasm] => Pseudomonas aeruginosa LPS - glycoform2 [extracellular] + ADP [cytoplasm] + Orthophosphate [cytoplasm] + H+ [cytoplasm]

Limonene and pinene degradation
1. Tryptophanyl-tRNA synthetase
   ATP + L-Tryptophan + tRNA(Trp) => L-Tryptophanyl-tRNA(Trp) + Pyrophosphate + AMP  (cytoplasm)
   Genes: trpS
2. L-malate transport in via proton symport
   (S)-Malate [extracellular] + H+ [extracellular] => (S)-Malate [cytoplasm] + H+ [cytoplasm]
   Genes: (PA0884 or PA5167) and (PA0885 or PA5168) and (PA0886 or PA5169)

Rhamnolipid biosynthesis
1. UDP-D-GlcNAc dehydratase
   UDP-N-acetyl-D-glucosamine => H2O + UDP-2-acetamido-2,6-dideoxy-D-xylo-4-hexulose  (cytoplasm)
   Genes: wbpM
2. UDP-2-acetamido-2,6-dideoxy-D-xylo-4-hexulose reductase
   UDP-2-acetamido-2,6-dideoxy-D-xylo-4-hexulose + H+ + NADH => UDP-N-acetyl fucosamine + NAD+  (cytoplasm)
   Genes: wbpK

Naphthalene and anthracene degradation
1. Arginyl-tRNA synthetase
   tRNA(Arg) + L-Arginine + ATP => Pyrophosphate + L-Arginyl-tRNA(Arg) + AMP  (cytoplasm)
   Genes: argS
2. 3-oxo-C12-homoserine lactone acylase
   H2O + N-(3-Oxododecanoyl)homoserine lactone => 3-Oxododecanoate + homoserine lactone  (cytoplasm)
   Genes: pvdQ

Metabolic pathways
1. ManNac3NacA-(beta1,3)-Fuc2NAc-PP-Undecaprenyl synthesis
   UDP-N-acetyl-D-manosamine (2NAc3NAc) acid + Fuc2NAc-PP-Undecaprenyl => UDP + ManNac3NacA-(beta1,3)-Fuc2NAc-PP-Undecaprenyl + H+  (cytoplasm)
   Genes: wbpH

Reductive carboxylate cycle (CO2 fixation)
1. L-Arginine iminohydrolase
   H2O + L-Arginine => NH4+ + L-Citrulline  (cytoplasm)
   Genes: arcA

D-Glutamine and D-glutamate metabolism
1. Malate transport via proton symport (2 H)
   (S)-Malate [extracellular] + 2 H+ [extracellular] => (S)-Malate [cytoplasm] + 2 H+ [cytoplasm]
   Genes: (PA0884 or PA5167) and (PA0885 or PA5168) and (PA0886 or PA5169)
2. Methanol + PQQ >=< PQQH2 + Formaldehyde
   Methanol + PQQ => PQQH2 + Formaldehyde  (cytoplasm)
   Genes: exaA

Insulin signaling pathway
1. 2-Chloroethanol + PQQ >=< Chloroacetaldehyde + PQQH2
   PQQ + 2-Chloroethanol => PQQH2 + Chloroacetaldehyde  (cytoplasm)
   Genes: exaA

Inositol phosphate metabolism
1. Octanoyl-[acyl-carrier protein]:malonyl-[acyl-carrier-protein]   C-acyltransferase (decarboxylating)
   Malonyl-[acyl-carrier protein] + Octanoyl-[acyl-carrier protein] + H+ => 3-oxodecanoyl-ACP + CO2 + acyl carrier protein  (cytoplasm)
   Genes: fabB
2. S-Adenosylmethioninamine:putrescine 3-aminopropyltransferase
   S-Adenosylmethioninamine + Putrescine => 5'-Methylthioadenosine + H+ + Spermidine  (cytoplasm)
   Genes: speE or PA4774

Arachidonic acid metabolism
1. choline dehydrogenase (FAD-dependent)
   FAD + Choline => Betaine aldehyde + FADH2  (cytoplasm)
   Genes: betA

Quorum sensing, PQS
1. Pseudomonas LPS galactose transferase
   UDP-D-galactose + Pseudomonas LPS core precursor 4 + KDO2-lipidA => UDP + H+ + Pseudomonas LPS core precursor 5 + KDO2-lipidA  (cytoplasm)
   Genes: waaG

Flagellar assembly
1. sn-Glycero-3-phosphoethanolamine glycerophosphohydrolase
   H2O + sn-Glycero-3-phosphoethanolamine => sn-Glycerol 3-phosphate + Ethanolamine + H+  (cytoplasm)
   Genes: PA2990

Benzoate degradation via CoA ligation
1. cadmium transport out via antiport
   H+ [extracellular] + Cadmium [cytoplasm] => Cadmium [extracellular] + H+ [cytoplasm]
   Genes: czcC and czcA and czcB

Sulfur metabolism
1. 2-Propyn-1-al + PQQH2 >=< 2-Propyn-1-ol + PQQ (R)
   2-Propyn-1-ol + PQQ => PQQH2 + 2-Propyn-1-al  (cytoplasm)
   Genes: exaA
2. S-2-hydroxymyristoyl-ACP synthase
   Oxygen + 2 Myristoyl-ACP (n-C14:0ACP) => 2 S-2-hydroxymyristoyl-[acyl-carrier protein]  (cytoplasm)
   Genes: lpxO1 or lpxO2

Phosphonate and phosphinate metabolism
1. Hydorogen-peroxide:hydrogen-peroxide oxidoreductase
   2 H2O2 => 2 H2O + Oxygen  (cytoplasm)
   Genes: katB or katE or katA
2. pyruvate oxidase
   H2O + Pyruvate + Ubiquinone-8 => Acetate + Ubiquinol-8 + CO2  (cytoplasm)
   Genes: PA2108 or poxB

D-Alanine metabolism
1. (3R)-3-Hydroxy-cis-dodec-5-enoyl-[acyl-carrier-protein]:NADP+ oxidoreductase
   cis-3-oxo-dodec-5-enoyl-ACP + NADPH + H+ => R-3-hydroxy-(5Z)-dodecenoyl-ACP + NADP+  (cytoplasm)
   Genes: fabG or PA4786 or PA1470